One subsystem of output_orthofinder_from_HS (PaulineGHG/aucomana), a genome-scale metabolic model of an organism or community that the file does not name: 4 reactions and 8 genes.

reaction | equation | compartment | EC | gene rule | PMID
N-acetylmuramoyl-L-alanine amidase amiD | GlcNAc-1,6-anhMurNAc-L-Ala-γ-D-Glu-DAP-D-Ala + H2O → N-acetyl-β-D-glucosamine-1,6-anhydro-N-acetyl-β-D-muramate + L-alanyl-γ-D-glutamyl-meso-2,6-diaminopimeloyl-D-alanine | cytosol | - | (EC042_3013) or (EC042_4642) or (EC042_2643) or (EC042_0959) or (EC042_0109) | -
beta-N-acetylhexosaminidase | N-acetyl-β-D-glucosamine-1,6-anhydro-N-acetyl-β-D-muramate + H2O → N-acetyl-β-D-glucosamine + 1,6-anhydro-N-acetyl-β-muramate | cytosol | - | EC042_1177 | -
muramoyltetrapeptide carboxypeptidase | L-alanyl-γ-D-glutamyl-meso-2,6-diaminopimeloyl-D-alanine + H2O → L-alanyl-γ-D-glutamyl-meso-diaminopimelate + D-alanine | cytosol | - | EC042_1243 | -
UDP-N-acetylmuramate:L-alanyl-gamma-D-glutamyl- meso-diaminopimelate ligase | UDP-N-acetyl-α-D-muramate + L-alanyl-γ-D-glutamyl-meso-diaminopimelate + ATP → H+ + UDP-N-acetyl-α-D-muramoyl-L-alanyl-γ-D-glutamyl-meso-2,6-diaminopimelate + ADP + phosphate | cytosol | - | EC042_4711 | -

Subsystem: peptidoglycan recycling II